One subsystem of GCF_964241105.1 (pascalaldo/bigg_models_data), a genome-scale metabolic model of an organism or community that the file does not name: 23 reactions and 2 genes.
The model file names no subsystems; reactions are grouped by the subsystem or pathway that their identifiers have in BiGG, VMH, KEGG or MetaCyc, so a group may be only a fragment of its pathway.

reaction | equation | compartment | EC | gene rule | PMID
CO2 transport via diffusion (extracellular to periplasm) | CO2 [extracellular space] ⇌ CO2 [periplasm] | several | - | none (spontaneous) | -
Iron (II) transport via diffusion (extracellular to periplasm) | Fe2+ [extracellular space] ⇌ Fe2+ [periplasm] | several | - | CLOINNGCF_964241105_03455 | -
H2O transport via diffusion (extracellular to periplasm) | H2O [extracellular space] ⇌ H2O [periplasm] | several | - | none (spontaneous) | -
Methanol transport via diffusion (extracellular to periplasm) | Methanol [extracellular space] ⇌ Methanol [periplasm] | several | - | none (spontaneous) | -
Magnesium (Mg+2) transport via diffusion (extracellular to periplasm) | Magnesium [extracellular space] ⇌ Magnesium [periplasm] | several | - | CLOINNGCF_964241105_12715 | -
Ammonia transport via diffusion (extracellular to periplasm) | Ammonium [extracellular space] ⇌ Ammonium [periplasm] | several | - | none (spontaneous) | -
Oxygen transport via diffusion (extracellular to periplasm) | O2 [extracellular space] ⇌ O2 [periplasm] | several | - | none (spontaneous) | -
Boundary reactions, extracellular space, both ways: Adenine; 2-Aminoethylphosphonate; Agmatine; N-Acetyl-D-glucosamine(anhydrous)N-Acetylmuramic acid; L-Aspartate; Cadmium; D-Fructose; D Galactosamine C6H13NO5; Hypoxanthine; L-alanine-L-glutamate; 2(alpha-D-Mannosyl)-D-glycerate; D-Mannitol; L-Prolinylglycine; Selenate; Trehalose; Zinc.

Subsystem: Transport, Outer Membrane Porin